Anaplasma_marginale_str._St._Maries_SEED_model (yw595/SEED): Lysine Biosynthesis DAP Pathway
Organism: Anaplasma marginale str. St. Maries
5 reactions and 5 genes.

1. 2,3,4,5-Tetrahydrodipicolinate:NADP+ oxidoreductase, EC 1.3.1.26
   NADP + tetrahydrodipicolinate <-> NADPH + H+ + Dihydrodipicolinate  (cytosol)
   Genes: peg.616

2. N-Succinyl-LL-2,6-diaminoheptanedioate amidohydrolase, EC 3.5.1.18
   H2O + N-Succinyl-L-2,6-diaminopimelate <-> Succinate + LL-2,6-Diaminopimelate  (cytosol)
   Genes: peg.585

3. LL-2,6-Diaminoheptanedioate 2-epimerase, EC 5.1.1.7
   LL-2,6-Diaminopimelate <-> meso-2,6-Diaminopimelate  (cytosol)
   Genes: peg.941

4. Succinyl-CoA:2,3,4,5-tetrahydropyridine-2,6-dicarboxylate, EC 2.3.1.117
   H2O + Succinyl-CoA + tetrahydrodipicolinate <-> CoA + N-Succinyl-L-2-amino-6-oxopimelate  (cytosol)
   Genes: peg.947

5. L-Aspartate-4-semialdehyde hydro-lyase (adding pyruvate and, EC 4.2.1.52
   Pyruvate + L-Aspartate4-semialdehyde -> 2 H2O + H+ + Dihydrodipicolinate  (cytosol)
   Genes: peg.215